Pyruvate metabolism in Clostridium difficile R20291
Subsystem of AGORA2 Clostridium difficile R20291, a genome-scale metabolic model of Clostridium difficile R20291, version 2.01. It holds 17 reactions and 24 genes.

- Aminoacetaldehyde + H2O + NAD+ <-> Glycine + 2 H+ + NADH in the cytosol. aldehyde dehydrogenase (aminoacetaldehyde, nad[c]) (EC 1.2.1.3), encoded by 645463.20.peg.2287.
- Acetaldehyde + CoA + NAD+ <-> Acetyl-CoA + H+ + NADH in the cytosol. acetaldehyde dehydrogenase (acetylating) (EC 1.2.1.10), encoded by 645463.20.peg.368 or 645463.20.peg.3004.
- Acetyl-CoA + Carboxybiotin-carboxyl-carrier protein -> Holocarboxylase (biotin covalent bound to Lys residue of apoC) + Malonyl-CoA in the cytosol. Acetyl-CoA:carbon-dioxide ligase (ADP-forming) (EC 6.4.1.2), encoded by 645463.20.peg.2010 and 645463.20.peg.2009.
- Acetyl-CoA + CO2 + Reduced ferredoxin <-> CoA + Oxidized ferredoxin + H+ + Pyruvate in the cytosol. Pyruvate-flavodoxin oxidoreductase (EC 1.2.7.-) (EC 1.2.7.1), encoded by 645463.20.peg.2764.
- D-lactate + NAD+ <-> H+ + NADH + Pyruvate in the cytosol. D-Lactate Dehydrogenase (EC 1.1.1.28), encoded by 645463.20.peg.394.
- CoA + Pyruvate -> Acetyl-CoA + Formate in the cytosol. pyruvate formate lyase (EC 2.3.1.54), encoded by (645463.20.peg.1024 or 645463.20.peg.753 or 645463.20.peg.170 or 645463.20.peg.3384) or (645463.20.peg.172 or 645463.20.peg.1025 or 645463.20.peg.752 or 645463.20.peg.3385).
- Acetyl-CoA + phosphate <-> Acetyl phosphate + CoA in the cytosol. phosphotransacetylase (EC 2.3.1.8), no gene assigned.
- Acetate + ATP <-> Acetyl phosphate + ADP in the cytosol. acetate kinase (EC 2.7.2.1), encoded by 645463.20.peg.1088.
- D-Glyceraldehyde + H+ + NADH <-> Glycerol + NAD+ in the cytosol. alcohol dehydrogenase (glycerol) (EC 1.1.1.1), encoded by 645463.20.peg.1977 or 645463.20.peg.3150 or 645463.20.peg.368 or 645463.20.peg.2936 or 645463.20.peg.3004 or 645463.20.peg.3046.
- 2 Ferricytochrome c + L-lactate -> 2 Ferrocytochrome C + 2 H+ + Pyruvate in the cytosol. L-Lactate dehydrogenase, irreversible, encoded by 645463.20.peg.2243.
- L-lactate + Ubiquinone-8 -> Pyruvate + Ubiquinol-8 in the cytosol. L-Lactate dehydrogenase (ubiquinone) (EC 1.1.2.3), encoded by 645463.20.peg.2243.
- L-lactate + Menaquinone 8 -> Menaquinol 8 + Pyruvate in the cytosol. L-Lactate dehydrogenase (menaquinone) (EC 1.1.2.3), encoded by 645463.20.peg.2243.
- Dihydroxyacetone phosphate -> methylglyoxal + phosphate in the cytosol. Methylglyoxal Synthase (EC 4.2.3.3), encoded by 645463.20.peg.1065.
- Reduced glutathione + methylglyoxal -> (R)-S-lactoylglutathionate(1-) in the cytosol. Lactoylglutathione Lyase (EC 4.4.1.5), encoded by 645463.20.peg.1045.
- H2O + (R)-S-lactoylglutathionate(1-) -> Reduced glutathione + H+ + D-lactate in the cytosol. Hydroxyacylglutathione Hydrolase (EC 3.1.2.6), encoded by 645463.20.peg.2827.
- 2 Ferricytochrome c + D-lactate -> 2 Ferrocytochrome C + 2 H+ + Pyruvate in the cytosol. D-Lactate dehydrogenase irreversible (EC 1.1.2.4, 1.1.2.5), encoded by 645463.20.peg.394.
- D-lactate + Ubiquinone-8 -> Pyruvate + Ubiquinol-8 in the cytosol. D-lactate dehydrogenase (EC 1.1.2.4), encoded by 645463.20.peg.394.